Vitamins and Cofactor Biosynthesis in an organism or community that the file does not name
Subsystem of SRR9275342.asm1 (Gibbons-Lab/2021_microbiome_course_data), a genome-scale metabolic model of an organism or community that the file does not name. It holds 4 reactions and 2 genes.
The model file names no subsystems; reactions are grouped by the subsystem or pathway that their identifiers have in BiGG, VMH, KEGG or MetaCyc, so a group may be only a fragment of its pathway.

- 4-Amino-5-hydroxymethyl-2-methylpyrimidine + CTP -> 4-Amino-2-methyl-5-phosphomethylpyrimidine + CDP + H+ in the cytosol. Hydroxymethylpyrimidine kinase (CTP), encoded by k141_26_90.
- 4-Amino-5-hydroxymethyl-2-methylpyrimidine + UTP -> 4-Amino-2-methyl-5-phosphomethylpyrimidine + H+ + UDP in the cytosol. Hydroxymethylpyrimidine kinase (UTP), encoded by k141_26_90.
- 4-Amino-5-hydroxymethyl-2-methylpyrimidine + GTP -> 4-Amino-2-methyl-5-phosphomethylpyrimidine + GDP + H+ in the cytosol. Hydroxymethylpyrimidine kinase (GTP), encoded by k141_26_90.
- D-4'-Phosphopantothenate + CTP + L-Cysteine -> N-((R)-4-Phosphopantothenoyl)-L-cysteine + CDP + H+ + Phosphate in the cytosol. Phosphopantothenate-cysteine ligase (EC 6.3.2.5), encoded by k141_30_487.